coefficient_update (AzizBenA/iABA974_SoF1_GEM): Terpenoid backbone biosynthesis
Organism: an organism or community that the file does not name
3 reactions and 2 genes.
The model file names no subsystems; reactions are grouped by the subsystem or pathway that their identifiers have in BiGG, VMH, KEGG or MetaCyc, so a group may be only a fragment of its pathway.

1. Hydroxymethylglutaryl-CoA lyase (HMGL), EC 4.1.3.4
   Hydroxymethylglutaryl CoA → Acetoacetate + Acetyl-CoA  (cytosol)
   Genes: AAFOLC_02845
   MetaNetX MNXR100662

2. MECDPDH4E
   2-C-methyl-D-erythritol 2,4-cyclodiphosphate + Reduced ferredoxin + H+ ⇌ Oxidized ferredoxin + 1-hydroxy-2-methyl-2-(E)-butenyl 4-diphosphate + H2O  (cytosol)
   Genes: AAFOLC_03380

3. 2C-methyl-D-erythritol 2,4 cyclodiphosphate dehydratase (MECDPDH_syn)
   2-C-methyl-D-erythritol 2,4-cyclodiphosphate + NADPH → 1-hydroxy-2-methyl-2-(E)-butenyl 4-diphosphate + H2O + NADP+  (cytosol)
   Genes: AAFOLC_03380
   MetaNetX MNXR101451